Glycine, serine and threonine metabolism - Endozoicomonas sp. GU-1
KEGG pathway eng00260
Organism: Endozoicomonas sp. GU-1 (Prokaryotes > Bacteria > other Gammaproteobacteria > Endozoicomonas)
The steps and any description are KEGG's general ones. This genome's genes are matched to them by orthology.
Only part of this genome's gene assignments is listed here.
Class: Metabolism > Amino acid metabolism

Serine is derived from 3-phospho-D-glycerate, an intermediate of glycolysis, and glycine is derived from serine. Threonine is an essential amino acid, which animals cannot synthesize. In bacteria and plants, threonine is derived from aspartate.

Threonine biosynthesis, aspartate => homoserine => threonine (module M00018, complete in this genome)
1) L-Aspartate => 4-Phospho-L-aspartate. ATP + L-Aspartate <=> ADP + 4-Phospho-L-aspartate (R00480, EC 2.7.2.4). Catalysed by aspartate kinase: O2T12_15075.
2) 4-Phospho-L-aspartate => L-Aspartate 4-semialdehyde. L-Aspartate 4-semialdehyde + Orthophosphate + NADP+ <=> 4-Phospho-L-aspartate + NADPH + H+ (R02291, EC 1.2.1.11). Catalysed by aspartate-semialdehyde dehydrogenase: O2T12_15970, asd (O2T12_15980).
3) L-Aspartate 4-semialdehyde <=> L-Homoserine. L-Homoserine + NAD+ <=> L-Aspartate 4-semialdehyde + NADH + H+ (R01773, EC 1.1.1.3). Catalysed by homoserine dehydrogenase: O2T12_11045. Alternatively: L-Homoserine + NADP+ <=> L-Aspartate 4-semialdehyde + NADPH + H+ (R01775, EC 1.1.1.3). Catalysed by homoserine dehydrogenase: O2T12_11045.
4) L-Homoserine => O-Phospho-L-homoserine. ATP + L-Homoserine <=> ADP + O-Phospho-L-homoserine (R01771, EC 2.7.1.39). Catalysed by phosphoserine / homoserine phosphotransferase: thrH (O2T12_13975); homoserine kinase type II: O2T12_00530.
5) O-Phospho-L-homoserine => L-Threonine. O-Phospho-L-homoserine + H2O <=> L-Threonine + Orthophosphate (R01466, EC 4.2.3.1). Catalysed by threonine synthase: thrC (O2T12_11040).

Serine biosynthesis, glycerate-3P => serine (module M00020, complete in this genome)
1) 3-Phospho-D-glycerate <=> 3-Phosphonooxypyruvate. 3-Phospho-D-glycerate + NAD+ <=> 3-Phosphonooxypyruvate + NADH + H+ (R01513, EC 1.1.1.95). Catalysed by D-3-phosphoglycerate dehydrogenase / 2-oxoglutarate reductase: serA (O2T12_24495).
2) 3-Phosphonooxypyruvate <=> O-Phospho-L-serine. O-Phospho-L-serine + 2-Oxoglutarate <=> 3-Phosphonooxypyruvate + L-Glutamate (R04173, EC 2.6.1.52). Catalysed by phosphoserine aminotransferase: serC (O2T12_11285).
3) O-Phospho-L-serine => L-Serine. O-Phospho-L-serine + H2O <=> L-Serine + Orthophosphate (R00582, EC 3.1.3.3). Catalysed by phosphoserine / homoserine phosphotransferase: thrH.

Betaine degradation, bacteria, betaine => pyruvate (module M00975, partly present)
1) Betaine => N,N-Dimethylglycine. Reaction R13016.
2) N,N-Dimethylglycine => Sarcosine. Reaction R01564 or R01565 or R13028.
3) Sarcosine => Glycine. Sarcosine + H2O + Oxygen <=> Glycine + Formaldehyde + Hydrogen peroxide (R00610, EC 1.5.3.1). Catalysed by sarcosine oxidase: O2T12_14175.
4) Glycine <=> L-Serine. 5,10-Methylenetetrahydrofolate + Glycine + H2O <=> Tetrahydrofolate + L-Serine (R00945, EC 2.1.2.1). Catalysed by glycine hydroxymethyltransferase: O2T12_06925.
5) L-Serine => Pyruvate. L-Serine <=> Pyruvate + Ammonia (R00220, EC 4.3.1.17, 4.3.1.19). Catalysed by L-serine dehydratase: O2T12_09265, O2T12_12535; threonine dehydratase: ilvA (O2T12_06140), O2T12_13905.

Glycine cleavage system (module M00621, partly present)
1) Glycine + Lipoylprotein => [Protein]-S8-aminomethyldihydrolipoyllysine + CO2. Reaction R03425.
2) [Protein]-S8-aminomethyldihydrolipoyllysine + Tetrahydrofolate <=> Dihydrolipoylprotein + 5,10-Methylenetetrahydrofolate + Ammonia (R04125, EC 2.1.2.10). Catalysed by glycine cleavage system T protein (aminomethyltransferase): gcvT (O2T12_09255).
3) Dihydrolipoylprotein => Lipoylprotein. Dihydrolipoylprotein + NAD+ <=> Lipoylprotein + NADH + H+ (R03815, EC 1.8.1.4). Catalysed by dihydrolipoyl dehydrogenase: lpdA (O2T12_16835).
4) From the substrate of step 2: Glycine + Tetrahydrofolate => Ammonia + 5,10-Methylenetetrahydrofolate. Glycine + Tetrahydrofolate + NAD+ <=> 5,10-Methylenetetrahydrofolate + Ammonia + CO2 + NADH + H+ (R01221, EC 1.4.1.27). Catalysed by dihydrolipoyl dehydrogenase: lpdA; glycine cleavage system T protein (aminomethyltransferase): gcvT; glycine cleavage system H protein: gcvH (O2T12_01485).

Further reactions
- L-Threonine => 2-Oxobutanoate. L-Threonine <=> 2-Oxobutanoate + Ammonia (R00996, EC 4.3.1.19). Catalysed by threonine dehydratase: ilvA, O2T12_13905.
- L-Threonine => L-2-Amino-3-oxobutanoic acid. L-Threonine + NAD+ <=> L-2-Amino-3-oxobutanoic acid + NADH + H+ (R01465, EC 1.1.1.103). Catalysed by threonine 3-dehydrogenase: tdh (O2T12_21505).
- L-Serine <=> D-Serine (R00589, EC 5.1.1.10). Catalysed by amino-acid racemase: O2T12_17445.
- L-Serine => Phosphatidylserine. CDP-diacylglycerol + L-Serine <=> CMP + Phosphatidylserine (R01800, EC 2.7.8.8). Catalysed by CDP-diacylglycerol---serine O-phosphatidyltransferase: pssA (O2T12_01590).
- L-Serine => L-Tryptophan. L-Serine + Indoleglycerol phosphate <=> L-Tryptophan + D-Glyceraldehyde 3-phosphate + H2O (R02722, EC 4.2.1.20). Catalysed by tryptophan synthase beta chain: trpB (O2T12_14945).
- D-Glycerate => 2-Phospho-D-glycerate. D-Glycerate + ATP <=> 2-Phospho-D-glycerate + ADP (R08572, EC 2.7.1.165). Catalysed by glycerate 2-kinase: O2T12_16990.
- 2-Phospho-D-glycerate <=> 3-Phospho-D-glycerate (R01518, EC 5.4.2.12). Catalysed by 2,3-bisphosphoglycerate-independent phosphoglycerate mutase: gpmM (O2T12_22020).

Modules complete in this genome
- Serine biosynthesis, glycerate-3P => serine (M00020)
- Threonine biosynthesis, aspartate => homoserine => threonine (M00018)
